KBase model GCF_000018325.1: Peptidoglycan biosynthesis
Organism: Alkaliphilus oremlandii OhILAs
5 reactions and 3 genes.
The model file names no subsystems; reactions are grouped by the subsystem or pathway that their identifiers have in BiGG, VMH, KEGG or MetaCyc, so a group may be only a fragment of its pathway.

- H2O + Bactoprenyl diphosphate → Phosphate + 2 H+ + Undecaprenylphosphate in the cytosol. Undecaprenyl-diphosphate phosphohydrolase (EC 3.6.1.27), encoded by CLOS_RS04875.
- Undecaprenylphosphate + UDPMurAc(oyl-L-Ala-D-gamma-Glu-L-Lys-D-Ala-D-Ala) ⇌ UMP + MurAc(oyl-L-Ala-D-gamma-Glu-L-Lys-D-Ala-D-Ala)-diphospho- undecaprenol in the cytosol. UDPMurAc(oyl-L-Ala-D-gamma-Glu-L-Lys-D-Ala-D-Ala):undecaprenyl-phosphate phospho-N-acetylmuramoyl-pentapeptide-transferase (EC 2.7.8.13), encoded by CLOS_RS07100.
- Undecaprenylphosphate + UDP-N-acetylmuramoyl-L-alanyl-D-glutamyl-6-carboxy-L-lysyl-D-alanyl- D-alanine ⇌ UMP + Undecaprenyl-diphospho-N-acetylmuramoyl-L-alanyl-D-glutamyl-meso-2-6-diaminopimeloyl-D-alanyl-D-alanine in the cytosol. UDP-N-acetylmuramoyl-L-alanyl-gamma-D-glutamyl-meso-2,6-diaminopimeloyl-D-alanyl-D-alanine:undecaprenyl-phosphate phospho-N-acetylmuramoyl-pentapeptide-transferase (EC 2.7.8.13), encoded by CLOS_RS07100.
- UDP-N-acetylglucosamine + Undecaprenyl-diphospho-N-acetylmuramoyl-L-alanyl-D-glutamyl-meso-2-6-diaminopimeloyl-D-alanyl-D-alanine ⇌ UDP + Undecaprenyl-diphospho-N-acetylmuramoyl--N-acetylglucosamine-L-ala-D-glu-meso-2-6-diaminopimeloyl-D-ala-D-ala in the cytosol. UDP-N-acetyl-D-glucosamine:undecaprenyl-diphospho-N-acetylmuramoyl-L-alanyl-gamma-D-glutamyl-meso-2,6-diaminopimeloyl-D-alanyl-D-alanine 4-beta-N-acetylglucosaminlytransferase (EC 2.4.1.227), encoded by CLOS_RS07115.
- UDP-N-acetylglucosamine + MurAc(oyl-L-Ala-D-gamma-Glu-L-Lys-D-Ala-D-Ala)-diphospho- undecaprenol ⇌ UDP + Undecaprenyl-diphospho-N-acetylmuramoyl-(N-acetylglucosamine)-L-alanyl-gamma-D-glutamyl-L-lysyl-D-alanyl-D-alanine in the cytosol. UDP-N-acetyl-D-glucosamine:N-acetyl-alpha-D-muramyl(oyl-L-Ala-gamma-D-Glu-L-Lys-D-Ala-D-Ala)-diphosphoundecaprenol 4-beta-N-acetylglucosaminlytransferase (EC 2.4.1.227), encoded by CLOS_RS07115.